# Cardiolipin Biosynthesis CL(i-13:0/i-12:0/i-24:0/a-13:0) (SMP0057190, PW058111)

Organism: Homo sapiens
Category: Disease

## Summary
Cardiolipin (CL) is an important component of the inner mitochondrial membrane where it constitutes about 20% of the total lipid composition. It is essential for the optimal function of numerous enzymes that are involved in mitochondrial energy metabolism. (Wikipedia) Cardiolipin biosynthesis occurs mainly in the mitochondria, but there also exists an alternative synthesis route for CDP-diacylglycerol that takes place in the endoplasmic reticulum. This second route may supplement this pathway. All membrane-localized enzymes are coloured dark green in the image. First, dihydroxyacetone phosphate (or glycerone phosphate) from glycolysis is used by the cytosolic enzyme glycerol-3-phosphate dehydrogenase [NAD(+)] to synthesize sn-glycerol 3-phosphate. Second, the mitochondrial outer membrane enzyme glycerol-3-phosphate acyltransferase esterifies an acyl-group to the sn-1 position of sn-glycerol 3-phosphate to form 1-acyl-sn-glycerol 3-phosphate (lysophosphatidic acid or LPA). Third, the enzyme 1-acyl-sn-glycerol-3-phosphate acyltransferase converts LPA into phosphatidic acid (PA or 1,2-diacyl-sn-glycerol 3-phosphate) by esterifying an acyl-group to the sn-2 position of the glycerol backbone. PA is then transferred to the inner mitochondrial membrane to continue cardiolipin synthesis. Fourth, magnesium-dependent phosphatidate cytidylyltransferase catalyzes the conversion of PA into CDP-diacylglycerol. Fifth, CDP-diacylglycerol--glycerol-3-phosphate 3-phosphatidyltransferase synthesizes phosphatidylglycerophosphate (PGP). Sixth, phosphatidylglycerophosphatase and protein-tyrosine phosphatase dephosphorylates PGP to form phosphatidylglycerol (PG). Last, cardiolipin synthase catalyzes the synthesis of cardiolipin by transferring a phosphatidyl group from a second CDP-diacylglycerol to PG. It requires a divalent metal cation cofactor. Newly synthesized cardiolipins undergo remodeling, a process carried out by the enzyme tafazzin. A mutated tafazzin gene disrupts this post-synthetic remodeling and causes Barth syndrome (BTHS), an X-linked human disease (PMID: 16973164). BTHS patients seem to lack acyl specificity and consequently, many potential cardiolipin species can exist (PMID: 16226238).

## Steps
1. NADH + Dihydroxyacetone phosphate + Hydrogen Ion => NAD + Glycerol 3-phosphate; catalysed by Glycerol-3-phosphate dehydrogenase [NAD(+)], cytoplasmic (GPD1)
2. Isotridecanoyl-CoA + Glycerol 3-phosphate => Coenzyme A + LPA(i-13:0/0:0); catalysed by Glycerol-3-phosphate acyltransferase 1, mitochondrial (GPAM)
3. LPA(i-13:0/0:0) + Isododecanoyl-CoA => Coenzyme A + PA(i-13:0/i-12:0); catalysed by 1-acyl-sn-glycerol-3-phosphate acyltransferase epsilon (AGPAT5)
4. Cytidine triphosphate + PA(i-13:0/i-12:0) => CDP-DG(i-13:0/i-12:0) + Pyrophosphate; catalysed by Phosphatidate cytidylyltransferase 2 (CDS2); EC 2.7.7.41
5. CDP-DG(i-13:0/i-12:0) + Glycerol 3-phosphate => Cytidine monophosphate + PGP(i-13:0/i-12:0); catalysed by CDP-diacylglycerol--glycerol-3-phosphate 3-phosphatidyltransferase, mitochondrial (PGS1); EC 2.7.8.5
6. Water + PGP(i-13:0/i-12:0) => PG(i-13:0/i-12:0) + Phosphate; catalysed by Phosphatidylglycerophosphatase and protein-tyrosine phosphatase 1 (PTPMT1)
7. CDP-DG(i-24:0/a-13:0) + PG(i-13:0/i-12:0) => Cytidine monophosphate + CL(i-13:0/i-12:0/i-24:0/a-13:0); catalysed by Cardiolipin synthase (CRLS1)

## Linked pathways
Glycolysis via Dihydroxyacetone phosphate

## Proteins
Phosphatidate cytidylyltransferase 2 (CDS2, O95674); Cardiolipin synthase (CRLS1, Q9UJA2); CDP-diacylglycerol--glycerol-3-phosphate 3-phosphatidyltransferase, mitochondrial (PGS1, Q32NB8); Glycerol-3-phosphate acyltransferase 1, mitochondrial (GPAM, Q9HCL2); Glycerol-3-phosphate dehydrogenase [NAD(+)], cytoplasmic (GPD1, P21695); Phosphatidylglycerophosphatase and protein-tyrosine phosphatase 1 (PTPMT1, Q8WUK0); 1-acyl-sn-glycerol-3-phosphate acyltransferase epsilon (AGPAT5, Q9NUQ2)

## Metabolites
CDP-DG(i-13:0/i-12:0); CDP-DG(i-24:0/a-13:0); CL(i-13:0/i-12:0/i-24:0/a-13:0); Coenzyme A; Cytidine monophosphate; Cytidine triphosphate; Dihydroxyacetone phosphate; Glycerol 3-phosphate; Hydrogen Ion; Isododecanoyl-CoA; Isotridecanoyl-CoA; LPA(i-13:0/0:0); NAD; NADH; PA(i-13:0/i-12:0); PG(i-13:0/i-12:0); PGP(i-13:0/i-12:0); Phosphate; Pyrophosphate; Water

## References
PMID 16678169, PMID 21173190, PMID 22409430, PMID 18238778, PMID 16460752, PMID 24549054, PMID 7772607, PMID 14702039, PMID 17974005